Valine, leucine and isoleucine degradation in an organism or community that the file does not name
Subsystem of TBhypo3463 (joshamilton/Hamilton_acI_2017), a genome-scale metabolic model of an organism or community that the file does not name. It holds 14 reactions and 5 genes.
The model file names no subsystems; reactions are grouped by the subsystem or pathway that their identifiers have in BiGG, VMH, KEGG or MetaCyc, so a group may be only a fragment of its pathway.

- Methacrylyl-CoA <=> (S)-3-Hydroxyisobutyryl-CoA in the cytosol. (S)-3-Hydroxyisobutyryl-CoA hydro-lyase (EC 4.2.1.17), encoded by TBhypo3463_CDS_1557 or TBhypo3463_CDS_1944.
- L-Leucine <=> 4MOP in the cytosol. L-Leucine:2-oxoglutarate aminotransferase (EC 2.6.1.42, 2.6.1.6, 2.6.1.67), encoded by TBhypo3463_CDS_1355.
- TPP + 4MOP => 3-Methyl-1-hydroxybutyl-TPP in the cytosol. rxn07432 (EC 1.2.4.4), encoded by TBhypo3463_CDS_2068 and TBhypo3463_CDS_2068.
- Lipoamide + 3-Methyl-1-hydroxybutyl-TPP <=> TPP + S-(3-Methylbutanoyl)-dihydrolipoamide-E in the cytosol. rxn07433 (EC 1.2.4.4), encoded by TBhypo3463_CDS_2068 and TBhypo3463_CDS_2068.
- TPP + 3-Methyl-2-oxobutanoate => 2-Methyl-1-hydroxypropyl-TPP in the cytosol. rxn07430 (EC 1.2.4.4), encoded by TBhypo3463_CDS_2068 and TBhypo3463_CDS_2068.
- Lipoamide + 2-Methyl-1-hydroxypropyl-TPP <=> TPP + S-(2-Methylpropionyl)-dihydrolipoamide in the cytosol. rxn07431 (EC 1.2.4.4), encoded by TBhypo3463_CDS_2068 and TBhypo3463_CDS_2068.
- Lipoamide + 2-Methyl-1-hydroxybutyl-TPP <=> TPP + S-(2-Methylbutanoyl)-dihydrolipoamide-E in the cytosol. rxn07435 (EC 1.2.4.4), encoded by TBhypo3463_CDS_2068 and TBhypo3463_CDS_2068.
- TPP + 3MOP => 2-Methyl-1-hydroxybutyl-TPP in the cytosol. rxn07434 (EC 1.2.4.4), encoded by TBhypo3463_CDS_2068 and TBhypo3463_CDS_2068.
- Dihydrolipoamide + 2-Methylbutyryl-CoA <=> S-(2-Methylbutanoyl)-dihydrolipoamide-E in the cytosol. (S)-2-methylbutanoyl-CoA:enzyme N6-(dihydrolipoyl)lysine (EC 2.3.1.168), encoded by TBhypo3463_CDS_2381.
- Dihydrolipoamide + Isobutyryl-CoA <=> S-(2-Methylpropionyl)-dihydrolipoamide in the cytosol. 2-methylpropanoyl-CoA:enzyme N6-(dihydrolipoyl)lysine (EC 2.3.1.168), encoded by TBhypo3463_CDS_2381.
- Dihydrolipoamide + Isovaleryl-CoA <=> S-(3-Methylbutanoyl)-dihydrolipoamide-E in the cytosol. 3-methylbutanoyl-CoA:enzyme N6-(dihydrolipoyl)lysine (EC 2.3.1.168), encoded by TBhypo3463_CDS_2381.
- L-Isoleucine <=> 3MOP in the cytosol. L-Isoleucine:2-oxoglutarate aminotransferase (EC 2.6.1.42), encoded by TBhypo3463_CDS_1355.
- L-Valine <=> 3-Methyl-2-oxobutanoate in the cytosol. L-Valine:2-oxoglutarate aminotransferase (EC 2.6.1.42, 2.6.1.6), encoded by TBhypo3463_CDS_1355.
- 2-methyl-3-hydroxy-butyryl-CoA <=> Tiglyl-CoA in the cytosol. (2S,3S)-3-Hydroxy-2-methylbutanoyl-CoA hydro-liase (EC 4.2.1.17), encoded by TBhypo3463_CDS_1557 or TBhypo3463_CDS_1944.

Genes: TBhypo3463_CDS_1557, TBhypo3463_CDS_1944, TBhypo3463_CDS_1355, TBhypo3463_CDS_2068, TBhypo3463_CDS_2381